One subsystem of AGORA 1.03 Helicobacter bilis ATCC 43879, a genome-scale metabolic model of Helicobacter bilis ATCC 43879: 6 reactions and 3 genes.

reaction | equation | compartment | EC | gene rule | PMID
Formate Dehydrogenase | Formate + NAD+ → CO2 + NADH | cytosol | 1.2.1.2 | 613026.4.peg.1563 | -
Glycolaldehyde Dehydrogenase | glycolaldehyde + H2O + NAD+ → glycolate + 2 H+ + NADH | cytosol | 1.2.1.21 | - | -
Glycolate dehydrogenase (NAD) | glycolate + NAD+ ⇌ glyoxylate + H+ + NADH | cytosol | - | - | -
glyoxalate carboligase | 2 glyoxylate + H+ → 2-Hydroxy-3-oxopropanoate + CO2 | cytosol | 4.1.1.47 | - | -
tartronate semialdehyde reductase | 2-Hydroxy-3-oxopropanoate + H+ + NADH ⇌ D-glycerate + NAD+ | cytosol | 1.1.1, 1.1.1.60 | - | -
L(+)-tartrate dehydratase | L-tartrate → H2O + Oxaloacetate | cytosol | 4.2.1.32 | 613026.4.peg.1283 and 613026.4.peg.1286 | -

Subsystem: Glyoxylate and dicarboxylate metabolism